One subsystem of Path2Models BMID000000142275, a genome-scale metabolic model of Pyrococcus furiosus COM1: 3 reactions and 4 genes.
The model assigns no subsystems; reactions are grouped by the KEGG pathway of their KEGG reaction, so a group may be only a fragment of its pathway. Arrows are two-way because the pipeline did not curate directions.

1. S-adenosylmethioninamine:spermidine 3-aminopropyltransferase, EC 2.5.1.16, 2.5.1.22
   H(+) + 5'-S-methyl-5'-thioadenosine + spermine(4+) ⇌ spermidine(3+) + S-adenosylmethioninaminium  (intracellular)
   Genes: speE
   KEGG R02869

2. beta-alanine:2-oxoglutarate aminotransferase, EC 2.6.1.19, 2.6.1.55
   3-oxopropanoate + L-glutamate ⇌ beta-alanine zwitterion + 2-oxoglutarate  (intracellular)
   Genes: PFC_RS01695 or PFC_RS05230 or PFC_RS06180
   KEGG R00908

3. L-Alanine:3-oxopropanoate aminotransferase, EC 2.6.1.18
   3-oxopropanoate + L-alanine zwitterion ⇌ beta-alanine zwitterion + pyruvate  (intracellular)
   Genes: PFC_RS01695 or PFC_RS05230 or PFC_RS06180
   KEGG R00907

Genes: speE, PFC_RS01695, PFC_RS05230, PFC_RS06180

Subsystem: beta-Alanine metabolism